AGORA2 Lachnoclostridium nov ERR1022388: Tryptophan metabolism
Organism: Lachnoclostridium nov ERR1022388
8 reactions and 7 genes.
Reactions are grouped by the subsystem they have in other AGORA2 strains.

reaction | equation | compartment | EC | gene rule | PMID
anthranilate synthase | chorismate + L-glutamine => anthranilate + L-glutamate + H+ + Pyruvate | cytoplasm | 4.1.3.27 | ERR1022388.contigs.RAST.CDS.172 and ERR1022388.contigs.RAST.CDS.173 | -
anthranilate phosphoribosyltransferase | anthranilate + 5-Phospho-alpha-D-ribose 1-diphosphate => Diphosphate + N-(5-Phospho-D-ribosyl)anthranilate | cytoplasm | 2.4.2.18 | ERR1022388.contigs.RAST.CDS.171 | -
phosphoribosylanthranilate isomerase | N-(5-Phospho-D-ribosyl)anthranilate <=> 1-(2-Carboxyphenylamino)-1-deoxy-D-ribulose 5-phosphate | cytoplasm | 5.3.1.24 | ERR1022388.contigs.RAST.CDS.169 | -
indole-3-glycerol-phosphate synthase | 1-(2-Carboxyphenylamino)-1-deoxy-D-ribulose 5-phosphate + H+ => C-(3-Indolyl)-glycerol 3-phosphate + CO2 + H2O | cytoplasm | 4.1.1.48 | ERR1022388.contigs.RAST.CDS.170 | -
tryptophan synthase (indoleglycerol phosphate) | C-(3-Indolyl)-glycerol 3-phosphate + L-serine => Glyceraldehyde 3-phosphate + H2O + L-tryptophan | cytoplasm | 4.2.1.20 | ERR1022388.contigs.RAST.CDS.168 and ERR1022388.contigs.RAST.CDS.167 | -
(1S,2R)-1-C-(indol-3-yl)glycerol 3-phosphate | C-(3-Indolyl)-glycerol 3-phosphate <=> Glyceraldehyde 3-phosphate + Indole | cytoplasm | 4.2.1.20 | ERR1022388.contigs.RAST.CDS.167 and ERR1022388.contigs.RAST.CDS.168 | -
tryptophan synthase (indole) | Indole + L-serine => H2O + L-tryptophan | cytoplasm | 4.2.1.122, 4.2.1.20 | ERR1022388.contigs.RAST.CDS.168 and ERR1022388.contigs.RAST.CDS.167 | -
anthranilate synthase 2 | chorismate + Ammonium => anthranilate + H2O + H+ + Pyruvate | cytoplasm | 4.1.3.27 | ERR1022388.contigs.RAST.CDS.173 and ERR1022388.contigs.RAST.CDS.172 | -